lista-GEM (LabFisUFV/lista-GEM): Fatty acid elongation
Organism: an organism or community that the file does not name
35 reactions and 8 genes.
The model file names no subsystems; reactions are grouped by the subsystem or pathway that their identifiers have in BiGG, VMH, KEGG or MetaCyc, so a group may be only a fragment of its pathway.

- H+ + NADPH + trans-but-2-enoyl-ACP => NADP(+) + butanoyl-ACP in the mitochondrion. enoyl-ACP reductase (butanoyl-ACP) (EC 1.3.1.104), encoded by ODQ68929.1. Included by getModelFromHomology
- H+ + NADPH + trans-hex-2-enoyl-ACP => NADP(+) + hexanoyl-ACP in the mitochondrion. enoyl-ACP reductase (hexanoyl-ACP) (EC 1.3.1.104), encoded by ODQ68929.1. Included by getModelFromHomology
- H+ + NADPH + trans-oct-2-enoyl-ACP => NADP(+) + octanoyl-ACP in the mitochondrion. enoyl-ACP reductase (octanoyl-ACP) (EC 1.3.1.104), encoded by ODQ68929.1. Included by getModelFromHomology
- lauroyl-CoA + malonyl-CoA + H+ => CO2 + CoA + 3-oxotetradecanoyl-CoA in the endoplasmic reticulum membrane. elongase I (3-oxotetradecanoyl-CoA) (EC 2.3.1.199), encoded by ODQ72067.1. Included by getModelFromHomology
- H+ + 3-oxotetradecanoyl-CoA + NADPH => NADP(+) + (S)-3-hydroxytetradecanoyl-CoA in the endoplasmic reticulum membrane. B-ketoacyl-CoA reductase ((S)-3-hydroxytetradecanoyl-CoA) (EC 1.1.1.330), encoded by ODQ71577.1. Included by getModelFromHomology
- (S)-3-hydroxytetradecanoyl-CoA <=> H2O + trans-tetradec-2-enoyl-CoA in the endoplasmic reticulum membrane. B-hydroxyacyl-CoA dehydratase (trans-tetradec-2-enoyl-CoA) (EC 4.2.1.134), encoded by ODQ76563.1. Included by getModelFromHomology
- H+ + NADPH + trans-tetradec-2-enoyl-CoA => myristoyl-CoA + NADP(+) in the endoplasmic reticulum membrane. trans-2-enoyl-CoA reductase (n-C14:0CoA) (EC 1.3.1.93), encoded by ODQ71255.1 or ODQ72730.1. Included by getModelFromHomology
- malonyl-CoA + H+ + myristoyl-CoA => CO2 + CoA + 3-oxopalmitoyl-CoA in the endoplasmic reticulum membrane. elongase I (3-oxopalmitoyl-CoA) (EC 2.3.1.199), encoded by ODQ72067.1. Included by getModelFromHomology
- H+ + 3-oxopalmitoyl-CoA + NADPH => NADP(+) + (S)-3-hydroxypalmitoyl-CoA in the endoplasmic reticulum membrane. B-ketoacyl-CoA reductase ((S)-3-hydroxypalmitoyl-CoA) (EC 1.1.1.330), encoded by ODQ71577.1. Included by getModelFromHomology
- (S)-3-hydroxypalmitoyl-CoA <=> H2O + trans-hexadec-2-enoyl-CoA in the endoplasmic reticulum membrane. B-hydroxyacyl-CoA dehydratase (trans-hexadec-2-enoyl-CoA) (EC 4.2.1.134), encoded by ODQ76563.1. Included by getModelFromHomology
- H+ + NADPH + trans-hexadec-2-enoyl-CoA => palmitoyl-CoA + NADP(+) in the endoplasmic reticulum membrane. trans-2-enoyl-CoA reductase (n-C16:0CoA) (EC 1.3.1.93), encoded by ODQ71255.1 or ODQ72730.1. Included by getModelFromHomology
- malonyl-CoA + H+ + palmitoyl-CoA => CO2 + CoA + 3-oxooctadecanoyl-CoA in the endoplasmic reticulum membrane. elongase II (3-oxooctadecanoyl-CoA) (EC 2.3.1.199), encoded by ODQ72067.1. Included by getModelFromHomology
- H+ + 3-oxooctadecanoyl-CoA + NADPH => NADP(+) + 3-hydroxyoctadecanoyl-CoA in the endoplasmic reticulum membrane. B-ketoacyl-CoA reductase (3-hydroxyoctadecanoyl-CoA) (EC 1.1.1.330), encoded by ODQ71577.1. Included by getModelFromHomology
- 3-hydroxyoctadecanoyl-CoA <=> H2O + trans-octadec-2-enoyl-CoA in the endoplasmic reticulum membrane. B-hydroxyacyl-CoA dehydratase (trans-octadec-2-enoyl-CoA) (EC 4.2.1.134), encoded by ODQ76563.1. Included by getModelFromHomology
- H+ + NADPH + trans-octadec-2-enoyl-CoA => stearoyl-CoA + NADP(+) in the endoplasmic reticulum membrane. trans-2-enoyl-CoA reductase (n-C18:0CoA) (EC 1.3.1.93), encoded by ODQ71255.1 or ODQ72730.1. Included by getModelFromHomology
- malonyl-CoA + H+ + stearoyl-CoA => CO2 + CoA + 3-oxoicosanoyl-CoA in the endoplasmic reticulum membrane. elongase II or III (3-oxoicosanoyl-CoA) (EC 2.3.1.199), encoded by ODQ72067.1. Included by getModelFromHomology
- H+ + 3-oxoicosanoyl-CoA + NADPH => NADP(+) + 3-hydroxyicosanoyl-CoA in the endoplasmic reticulum membrane. B-ketoacyl-CoA reductase (3-hydroxyicosanoyl-CoA) (EC 1.1.1.330), encoded by ODQ71577.1. Included by getModelFromHomology
- 3-hydroxyicosanoyl-CoA <=> H2O + trans-icos-2-enoyl-CoA in the endoplasmic reticulum membrane. B-hydroxyacyl-CoA dehydratase (trans-icos-2-enoyl-CoA) (EC 4.2.1.134), encoded by ODQ76563.1. Included by getModelFromHomology
- H+ + NADPH + trans-icos-2-enoyl-CoA => icosanoyl-CoA + NADP(+) in the endoplasmic reticulum membrane. trans-2-enoyl-CoA reductase (n-C20:0CoA) (EC 1.3.1.93), encoded by ODQ71255.1 or ODQ72730.1. Included by getModelFromHomology
- malonyl-CoA + H+ + icosanoyl-CoA => CO2 + CoA + 3-oxodocosanoyl-CoA in the endoplasmic reticulum membrane. elongase II or III (3-oxodocosanoyl-CoA) (EC 2.3.1.199), encoded by ODQ72067.1. Included by getModelFromHomology
- H+ + 3-oxodocosanoyl-CoA + NADPH => NADP(+) + 3-hydroxydocosanoyl-CoA in the endoplasmic reticulum membrane. B-ketoacyl-CoA reductase (3-hydroxydocosanoyl-CoA) (EC 1.1.1.330), encoded by ODQ71577.1. Included by getModelFromHomology
- 3-hydroxydocosanoyl-CoA <=> H2O + trans-docos-2-enoyl-CoA in the endoplasmic reticulum membrane. B-hydroxyacyl-CoA dehydratase (trans-docos-2-enoyl-CoA) (EC 4.2.1.134), encoded by ODQ76563.1. Included by getModelFromHomology
- H+ + NADPH + trans-docos-2-enoyl-CoA => docosanoyl-CoA + NADP(+) in the endoplasmic reticulum membrane. trans-2-enoyl-CoA reductase (n-C22:0CoA) (EC 1.3.1.93), encoded by ODQ71255.1 or ODQ72730.1. Included by getModelFromHomology
- malonyl-CoA + H+ + docosanoyl-CoA => CO2 + CoA + 3-oxotetracosanoyl-CoA in the endoplasmic reticulum membrane. elongase II or III (3-oxotetracosanoyl-CoA) (EC 2.3.1.199), encoded by ODQ72067.1. Included by getModelFromHomology
- H+ + 3-oxotetracosanoyl-CoA + NADPH => NADP(+) + 3-hydroxytetracosanoyl-CoA in the endoplasmic reticulum membrane. B-ketoacyl-CoA reductase (3-hydroxytetracosanoyl-CoA) (EC 1.1.1.330), encoded by ODQ71577.1. Included by getModelFromHomology
- 3-hydroxytetracosanoyl-CoA <=> H2O + trans-tetracos-2-enoyl-CoA in the endoplasmic reticulum membrane. B-hydroxyacyl-CoA dehydratase (trans-tetracos-2-enoyl-CoA) (EC 4.2.1.134), encoded by ODQ76563.1. Included by getModelFromHomology
- H+ + NADPH + trans-tetracos-2-enoyl-CoA => tetracosanoyl-CoA + NADP(+) in the endoplasmic reticulum membrane. trans-2-enoyl-CoA reductase (n-C24:0CoA) (EC 1.3.1.93), encoded by ODQ71255.1 or ODQ72730.1. Included by getModelFromHomology
- malonyl-CoA + H+ + tetracosanoyl-CoA => CO2 + CoA + 3-oxohexacosanoyl-CoA in the endoplasmic reticulum membrane. elongase III (3-oxohexacosanoyl-CoA) (EC 2.3.1.199), encoded by ODQ72067.1. Included by getModelFromHomology
- H+ + 3-oxohexacosanoyl-CoA + NADPH => NADP(+) + (S)-3-hydroxyhexacosanoyl-CoA in the endoplasmic reticulum membrane. B-ketoacyl-CoA reductase ((S)-3-hydroxyhexacosanoyl-CoA) (EC 1.1.1.330), encoded by ODQ71577.1. Included by getModelFromHomology
- (S)-3-hydroxyhexacosanoyl-CoA <=> H2O + trans-hexacos-2-enoyl-CoA in the endoplasmic reticulum membrane. B-hydroxyacyl-CoA dehydratase (trans-hexacos-2-enoyl-CoA) (EC 4.2.1.134), encoded by ODQ76563.1. Included by getModelFromHomology
- H+ + NADPH + trans-hexacos-2-enoyl-CoA => NADP(+) + hexacosanoyl-CoA in the endoplasmic reticulum membrane. trans-2-enoyl-CoA reductase (n-C26:0CoA) (EC 1.3.1.93), encoded by ODQ71255.1 or ODQ72730.1. Included by getModelFromHomology
- H+ + oxygen + NADH + oleoyl-CoA => linoleoyl-CoA + 2 H2O + NAD in the endoplasmic reticulum membrane. oleoyl-CoA desaturase (n-C18:1CoA - n-C18:2CoA), ER membrane (EC 1.14.19.1), encoded by ODQ73471.1. Included by getModelFromHomology
- decanoyl-CoA + H2O => CoA + H+ + decanoate in the peroxisome. peroxisomal acyl-CoA thioesterase (EC 3.1.2.2), encoded by ODQ69072.1. Identified from homology to Yarrowia lipolytica
- H2O + butanoyl-CoA => CoA + H+ + butyrate in the peroxisome. peroxisomal acyl-CoA thioesterase (4:0) (EC 3.1.2.2), encoded by ODQ69072.1. Identified from homology to Yarrowia lipolytica
- H2O + hexanoyl-CoA => CoA + H+ + hexanoate in the peroxisome. peroxisomal acyl-CoA thioesterase (6:0) (EC 3.1.2.2), encoded by ODQ69072.1. Identified from homology to Yarrowia lipolytica

Genes: ODQ68929.1, ODQ72067.1, ODQ71577.1, ODQ76563.1, ODQ71255.1, ODQ72730.1, ODQ73471.1, ODQ69072.1